Glutathione metabolism in Streptococcus pneumoniae 2080076
Subsystem of AGORA2 Streptococcus pneumoniae 2080076, a genome-scale metabolic model of Streptococcus pneumoniae 2080076, version 2.01. It holds 5 reactions and 3 genes.

1. Alanyl Aminopeptidase (Cys-Gly) (AMPTASECG), EC 3.4.11.1, 3.4.11.2, 3.4.11.23, 3.4.13.-, 3.4.13.18
   L-cysteinylglycine + H2O -> L-cysteine + Glycine  (cytosol)
   Genes: AMCSP16_RS08075 or AMCSP16_RS04125

2. Gamma-Glutamylcysteine Synthetase (GLUCYS), EC 6.3.2.2
   ATP + L-cysteine + L-glutamate -> ADP + gamma-L-Glutamyl-L-cysteine + H+ + phosphate  (cytosol)

3. Glutathione Synthetase (GTHS), EC 6.3.2.3
   ATP + gamma-L-Glutamyl-L-cysteine + Glycine -> ADP + Reduced glutathione + H+ + phosphate  (cytosol)

4. glutathione disulfide reductase (GTHRD), EC 1.8.1.7
   2 Reduced glutathione + NADP+ <-> Oxidized glutathione + H+ + NADPH  (cytosol)
   Genes: AMCSP16_RS06610

5. Gamma-glutamyltransferase (GGTA), EC 2.3.2.2
   L-cysteinylglycine + L-glutamate -> Reduced glutathione + H2O  (cytosol)

Genes: AMCSP16_RS08075, AMCSP16_RS04125, AMCSP16_RS06610